output_orthofinder_from_HS (PaulineGHG/aucomana): cob(II)yrinate a,c-diamide biosynthesis I (early cobalt insertion)
Organism: an organism or community that the file does not name
3 reactions and 1 gene.

1. siroheme synthase
   S-adenosyl-L-methionine + uroporphyrinogen-III => H+ + S-adenosyl-L-homocysteine + precorrin-1  (cytosol)
   Genes: EC042_3630

2. siroheme synthase
   S-adenosyl-L-methionine + precorrin-1 => S-adenosyl-L-homocysteine + precorrin-2  (cytosol)
   Genes: EC042_3630

3. siroheme synthase
   NAD+ + precorrin-2 => 2 H+ + sirohydrochlorin + NADH  (cytosol)
   Genes: EC042_3630